Cardiolipin Biosynthesis CL(i-12:0/i-17:0/i-16:0/i-19:0) (SMP0052870, PW053778)

Organism: Homo sapiens
Category: Disease

Description:
Cardiolipin (CL) is an important component of the inner mitochondrial membrane where it constitutes about 20% of the total lipid composition. It is essential for the optimal function of numerous enzymes that are involved in mitochondrial energy metabolism. (Wikipedia) Cardiolipin biosynthesis occurs mainly in the mitochondria, but there also exists an alternative synthesis route for CDP-diacylglycerol that takes place in the endoplasmic reticulum. This second route may supplement this pathway. All membrane-localized enzymes are coloured dark green in the image. First, dihydroxyacetone phosphate (or glycerone phosphate) from glycolysis is used by the cytosolic enzyme glycerol-3-phosphate dehydrogenase [NAD(+)] to synthesize sn-glycerol 3-phosphate. Second, the mitochondrial outer membrane enzyme glycerol-3-phosphate acyltransferase esterifies an acyl-group to the sn-1 position of sn-glycerol 3-phosphate to form 1-acyl-sn-glycerol 3-phosphate (lysophosphatidic acid or LPA). Third, the enzyme 1-acyl-sn-glycerol-3-phosphate acyltransferase converts LPA into phosphatidic acid (PA or 1,2-diacyl-sn-glycerol 3-phosphate) by esterifying an acyl-group to the sn-2 position of the glycerol backbone. PA is then transferred to the inner mitochondrial membrane to continue cardiolipin synthesis. Fourth, magnesium-dependent phosphatidate cytidylyltransferase catalyzes the conversion of PA into CDP-diacylglycerol. Fifth, CDP-diacylglycerol--glycerol-3-phosphate 3-phosphatidyltransferase synthesizes phosphatidylglycerophosphate (PGP). Sixth, phosphatidylglycerophosphatase and protein-tyrosine phosphatase dephosphorylates PGP to form phosphatidylglycerol (PG). Last, cardiolipin synthase catalyzes the synthesis of cardiolipin by transferring a phosphatidyl group from a second CDP-diacylglycerol to PG. It requires a divalent metal cation cofactor. Newly synthesized cardiolipins undergo remodeling, a process carried out by the enzyme tafazzin. A mutated tafazzin gene disrupts this post-synthetic remodeling and causes Barth syndrome (BTHS), an X-linked human disease (PMID: 16973164). BTHS patients seem to lack acyl specificity and consequently, many potential cardiolipin species can exist (PMID: 16226238).

Proteins:
Phosphatidate cytidylyltransferase 2 (CDS2, O95674); Cardiolipin synthase (CRLS1, Q9UJA2); CDP-diacylglycerol--glycerol-3-phosphate 3-phosphatidyltransferase, mitochondrial (PGS1, Q32NB8); Glycerol-3-phosphate acyltransferase 1, mitochondrial (GPAM, Q9HCL2); Glycerol-3-phosphate dehydrogenase [NAD(+)], cytoplasmic (GPD1, P21695); Phosphatidylglycerophosphatase and protein-tyrosine phosphatase 1 (PTPMT1, Q8WUK0); 1-acyl-sn-glycerol-3-phosphate acyltransferase epsilon (AGPAT5, Q9NUQ2)

Metabolites:
CDP-DG(i-12:0/i-17:0); CDP-DG(i-16:0/i-19:0); CL(i-12:0/i-17:0/i-16:0/i-19:0); Coenzyme A; Cytidine monophosphate; Cytidine triphosphate; Dihydroxyacetone phosphate; Glycerol 3-phosphate; Hydrogen Ion; Isododecanoyl-CoA; Isoheptadecanoyl-CoA; LPA(i-12:0/0:0); NAD; NADH; PA(i-12:0/i-17:0); PG(i-12:0/i-17:0); PGP(i-12:0/i-17:0); Phosphate; Pyrophosphate; Water

Reactions and transport:
1. NADH + Dihydroxyacetone phosphate + Hydrogen Ion => NAD + Glycerol 3-phosphate; catalysed by Glycerol-3-phosphate dehydrogenase [NAD(+)], cytoplasmic (GPD1)
2. Isododecanoyl-CoA + Glycerol 3-phosphate => Coenzyme A + LPA(i-12:0/0:0); catalysed by Glycerol-3-phosphate acyltransferase 1, mitochondrial (GPAM)
3. LPA(i-12:0/0:0) + Isoheptadecanoyl-CoA => Coenzyme A + PA(i-12:0/i-17:0); catalysed by 1-acyl-sn-glycerol-3-phosphate acyltransferase epsilon (AGPAT5)
4. Cytidine triphosphate + PA(i-12:0/i-17:0) => CDP-DG(i-12:0/i-17:0) + Pyrophosphate; catalysed by Phosphatidate cytidylyltransferase 2 (CDS2); EC 2.7.7.41
5. CDP-DG(i-12:0/i-17:0) + Glycerol 3-phosphate => Cytidine monophosphate + PGP(i-12:0/i-17:0); catalysed by CDP-diacylglycerol--glycerol-3-phosphate 3-phosphatidyltransferase, mitochondrial (PGS1); EC 2.7.8.5
6. PGP(i-12:0/i-17:0) + Water => PG(i-12:0/i-17:0) + Phosphate; catalysed by Phosphatidylglycerophosphatase and protein-tyrosine phosphatase 1 (PTPMT1)
7. PG(i-12:0/i-17:0) + CDP-DG(i-16:0/i-19:0) => Cytidine monophosphate + CL(i-12:0/i-17:0/i-16:0/i-19:0); catalysed by Cardiolipin synthase (CRLS1)

Linked pathways:
Glycolysis via Dihydroxyacetone phosphate

References:
PMID 16678169, PMID 21173190, PMID 22409430, PMID 18238778, PMID 16460752, PMID 24549054, PMID 7772607, PMID 14702039, PMID 17974005